A KEGG organism pathway
Organism: Polymorphobacter sp. PAMC 29334 (Prokaryotes > Bacteria > Alphaproteobacteria > Polymorphobacter)
Projected from a reference pathway through KEGG orthologs, so not all of it need apply to this organism.
Only part of this genome's gene assignments is listed here. (part 1 of 2)

Reaction sequence 1:
Step 1: 5-Phospho-alpha-D-ribose 1-diphosphate <=> 1-(5-Phospho-D-ribosyl)-ATP. 1-(5-Phospho-D-ribosyl)-ATP + Diphosphate <=> ATP + 5-Phospho-alpha-D-ribose 1-diphosphate (R01071, EC 2.4.2.17). Catalysed by ATP phosphoribosyltransferase: hisG (KZX46_06880); ATP phosphoribosyltransferase regulatory subunit: KZX46_17050.
Step 2: 1-(5-Phospho-D-ribosyl)-ATP <=> Phosphoribosyl-AMP. 1-(5-Phospho-D-ribosyl)-ATP + H2O <=> Phosphoribosyl-AMP + Diphosphate (R04035, EC 3.6.1.31). Catalysed by phosphoribosyl-ATP pyrophosphohydrolase: KZX46_05705.
Step 3: Phosphoribosyl-AMP <=> 5-(5-Phospho-D-ribosylaminoformimino)-1-(5-phosphoribosyl)-imidazole-4-carboxamide. Phosphoribosyl-AMP + H2O <=> 5-(5-Phospho-D-ribosylaminoformimino)-1-(5-phosphoribosyl)-imidazole-4-carboxamide (R04037, EC 3.5.4.19). Catalysed by phosphoribosyl-AMP cyclohydrolase: hisI (KZX46_11295).
Step 4: 5-(5-Phospho-D-ribosylaminoformimino)-1-(5-phosphoribosyl)-imidazole-4-carboxamide <=> N-(5'-Phospho-D-1'-ribulosylformimino)-5-amino-1-(5''-phospho-D-ribosyl)-4-imidazolecarboxamide (R04640, EC 5.3.1.16). Catalysed by phosphoribosylformimino-5-aminoimidazole carboxamide ribotide isomerase: hisA (KZX46_05695).
Step 5: N-(5'-Phospho-D-1'-ribulosylformimino)-5-amino-1-(5''-phospho-D-ribosyl)-4-imidazolecarboxamide <=> D-erythro-1-(Imidazol-4-yl)glycerol 3-phosphate. N-(5'-Phospho-D-1'-ribulosylformimino)-5-amino-1-(5''-phospho-D-ribosyl)-4-imidazolecarboxamide + L-Glutamine <=> D-erythro-1-(Imidazol-4-yl)glycerol 3-phosphate + 1-(5'-Phosphoribosyl)-5-amino-4-imidazolecarboxamide + L-Glutamate (R04558, EC 4.3.2.10). Catalysed by imidazole glycerol-phosphate synthase subunit HisF: hisF (KZX46_05700); imidazole glycerol-phosphate synthase subunit HisH: hisH (KZX46_05690).
Step 6: D-erythro-1-(Imidazol-4-yl)glycerol 3-phosphate <=> 3-(Imidazol-4-yl)-2-oxopropyl phosphate. D-erythro-1-(Imidazol-4-yl)glycerol 3-phosphate <=> 3-(Imidazol-4-yl)-2-oxopropyl phosphate + H2O (R03457, EC 4.2.1.19). Catalysed by imidazoleglycerol-phosphate dehydratase: hisB (KZX46_05685).
Step 7: 3-(Imidazol-4-yl)-2-oxopropyl phosphate <=> L-Histidinol phosphate. L-Histidinol phosphate + 2-Oxoglutarate <=> 3-(Imidazol-4-yl)-2-oxopropyl phosphate + L-Glutamate (R03243, EC 2.6.1.9). Catalysed by histidinol-phosphate aminotransferase: hisC (KZX46_04015).
Step 8: L-Histidinol phosphate <=> L-Histidinol. L-Histidinol phosphate + H2O <=> L-Histidinol + Orthophosphate (R03013, EC 3.1.3.15). Catalysed by histidinol-phosphatase: hisN (KZX46_05835).
Step 9: L-Histidinol <=> L-Histidinal. L-Histidinol + NAD+ <=> L-Histidinal + NADH + H+ (R03012, EC 1.1.1.23). Catalysed by histidinol dehydrogenase: hisD (KZX46_06885).
Step 10: L-Histidinal <=> L-Histidine. L-Histidinal + H2O + NAD+ <=> L-Histidine + NADH + H+ (R01163, EC 1.1.1.23). Catalysed by histidinol dehydrogenase: hisD.

Reaction sequence 2 (genes listed for only part of it):
Step 1: Pyruvate <=> (S)-2-Acetolactate. (S)-2-Acetolactate + CO2 <=> 2 Pyruvate (R00226, EC 2.2.1.6). Catalysed by acetolactate synthase I/III small subunit: ilvN (KZX46_14190).
Step 2: (S)-2-Acetolactate <=> 3-Hydroxy-3-methyl-2-oxobutanoic acid (R05071, EC 1.1.1.86). Catalysed by ketol-acid reductoisomerase: ilvC (KZX46_14180).
Step 3: 3-Hydroxy-3-methyl-2-oxobutanoic acid <=> (R)-2,3-Dihydroxy-3-methylbutanoate. (R)-2,3-Dihydroxy-3-methylbutanoate + NADP+ <=> 3-Hydroxy-3-methyl-2-oxobutanoic acid + NADPH + H+ (R04440, EC 1.1.1.86). Catalysed by ketol-acid reductoisomerase: ilvC.
  Alternative to steps 2-3: (S)-2-Acetolactate => (R)-2,3-Dihydroxy-3-methylbutanoate. (R)-2,3-Dihydroxy-3-methylbutanoate + NADP+ <=> (S)-2-Acetolactate + NADPH + H+ (R04439, EC 1.1.1.86). Catalysed by ketol-acid reductoisomerase: ilvC.
Step 4: (R)-2,3-Dihydroxy-3-methylbutanoate <=> 3-Methyl-2-oxobutanoic acid. (R)-2,3-Dihydroxy-3-methylbutanoate <=> 3-Methyl-2-oxobutanoic acid + H2O (R04441, EC 4.2.1.9). Catalysed by dihydroxy-acid dehydratase: ilvD (KZX46_15980).
Step 5: 3-Methyl-2-oxobutanoic acid <=> L-Valine. Reaction R01214.
Step 6: New starting compound: 2-Oxobutanoate <=> (S)-2-Aceto-2-hydroxybutanoate. Pyruvate + 2-Oxobutanoate <=> (S)-2-Aceto-2-hydroxybutanoate + CO2 (R08648, EC 2.2.1.6). Catalysed by acetolactate synthase I/III small subunit: ilvN.
Step 7: (S)-2-Aceto-2-hydroxybutanoate <=> (R)-3-Hydroxy-3-methyl-2-oxopentanoate (R05069, EC 1.1.1.86). Catalysed by ketol-acid reductoisomerase: ilvC.
Step 8: (R)-3-Hydroxy-3-methyl-2-oxopentanoate <=> (R)-2,3-Dihydroxy-3-methylpentanoate. (R)-2,3-Dihydroxy-3-methylpentanoate + NADP+ <=> (R)-3-Hydroxy-3-methyl-2-oxopentanoate + NADPH + H+ (R05068, EC 1.1.1.86). Catalysed by ketol-acid reductoisomerase: ilvC.
Step 9: (R)-2,3-Dihydroxy-3-methylpentanoate <=> (S)-3-Methyl-2-oxopentanoic acid. (R)-2,3-Dihydroxy-3-methylpentanoate <=> (S)-3-Methyl-2-oxopentanoic acid + H2O (R05070, EC 4.2.1.9). Catalysed by dihydroxy-acid dehydratase: ilvD.
Step 10: (S)-3-Methyl-2-oxopentanoic acid <=> L-Isoleucine. Reaction R02199.

Reaction sequence 3:
Step 1: Phosphoenolpyruvate + D-Erythrose 4-phosphate <=> 2-Dehydro-3-deoxy-D-arabino-heptonate 7-phosphate. Phosphoenolpyruvate + D-Erythrose 4-phosphate + H2O <=> 2-Dehydro-3-deoxy-D-arabino-heptonate 7-phosphate + Orthophosphate (R01826, EC 2.5.1.54). Catalysed by 3-deoxy-7-phosphoheptulonate synthase: KZX46_17445.
Step 2: 2-Dehydro-3-deoxy-D-arabino-heptonate 7-phosphate <=> 3-Dehydroquinate. 2-Dehydro-3-deoxy-D-arabino-heptonate 7-phosphate <=> 3-Dehydroquinate + Orthophosphate (R03083, EC 4.2.3.4). Catalysed by 3-dehydroquinate synthase: aroB (KZX46_07905).
Step 3: 3-Dehydroquinate <=> 3-Dehydroshikimate. 3-Dehydroquinate <=> 3-Dehydroshikimate + H2O (R03084, EC 4.2.1.10). Catalysed by 3-dehydroquinate dehydratase II: KZX46_11025, aroQ (KZX46_11580).
Step 4: 3-Dehydroshikimate <=> Shikimate. Shikimate + NADP+ <=> 3-Dehydroshikimate + NADPH + H+ (R02413, EC 1.1.1.25). Catalysed by shikimate dehydrogenase: aroE (KZX46_07060).
Step 5: Shikimate <=> Shikimate 3-phosphate. ATP + Shikimate <=> ADP + Shikimate 3-phosphate (R02412, EC 2.7.1.71). Catalysed by shikimate kinase: KZX46_07910.
Step 6: Shikimate 3-phosphate <=> 5-O-(1-Carboxyvinyl)-3-phosphoshikimate. Phosphoenolpyruvate + Shikimate 3-phosphate <=> Orthophosphate + 5-O-(1-Carboxyvinyl)-3-phosphoshikimate (R03460, EC 2.5.1.19). Catalysed by 3-phosphoshikimate 1-carboxyvinyltransferase: aroA (KZX46_05040).
Step 7: 5-O-(1-Carboxyvinyl)-3-phosphoshikimate <=> Chorismate. 5-O-(1-Carboxyvinyl)-3-phosphoshikimate <=> Chorismate + Orthophosphate (R01714, EC 4.2.3.5). Catalysed by chorismate synthase: aroC (KZX46_17070).

Reaction sequence 4:
Step 1: Chorismate <=> Anthranilate. Chorismate + Ammonia <=> Anthranilate + Pyruvate + H2O (R00985, EC 4.1.3.27). Catalysed by anthranilate synthase component I: KZX46_14665; anthranilate synthase component II: KZX46_14645. Alternatively: Chorismate + L-Glutamine <=> Anthranilate + Pyruvate + L-Glutamate (R00986, EC 4.1.3.27). Catalysed by anthranilate synthase component I: KZX46_14665; anthranilate synthase component II: KZX46_14645.
Step 2: Anthranilate <=> N-(5-Phospho-D-ribosyl)anthranilate. N-(5-Phospho-D-ribosyl)anthranilate + Diphosphate <=> Anthranilate + 5-Phospho-alpha-D-ribose 1-diphosphate (R01073, EC 2.4.2.18). Catalysed by anthranilate phosphoribosyltransferase: trpD (KZX46_14640).
Step 3: N-(5-Phospho-D-ribosyl)anthranilate <=> 1-(2-Carboxyphenylamino)-1-deoxy-D-ribulose 5-phosphate (R03509, EC 5.3.1.24). Catalysed by phosphoribosylanthranilate isomerase: KZX46_04740.
Step 4: 1-(2-Carboxyphenylamino)-1-deoxy-D-ribulose 5-phosphate <=> Indoleglycerol phosphate. 1-(2-Carboxyphenylamino)-1-deoxy-D-ribulose 5-phosphate <=> Indoleglycerol phosphate + CO2 + H2O (R03508, EC 4.1.1.48). Catalysed by indole-3-glycerol phosphate synthase: trpC (KZX46_14630).
Step 5: Indoleglycerol phosphate <=> L-Tryptophan. L-Serine + Indoleglycerol phosphate <=> L-Tryptophan + D-Glyceraldehyde 3-phosphate + H2O (R02722, EC 4.2.1.20). Catalysed by tryptophan synthase alpha chain: trpA (KZX46_04730); tryptophan synthase beta chain: trpB (KZX46_04735).

Reaction sequence 5:
Step 1: Acetyl-CoA + Oxaloacetate <=> Citrate. Citrate + CoA <=> Acetyl-CoA + H2O + Oxaloacetate (R00351, EC 2.3.3.1). Catalysed by citrate synthase: KZX46_14590.
Step 2: Citrate <=> cis-Aconitate. Citrate <=> cis-Aconitate + H2O (R01325, EC 4.2.1.3). Catalysed by aconitate hydratase: acnA (KZX46_19395).
Step 3: cis-Aconitate <=> Isocitrate. Isocitrate <=> cis-Aconitate + H2O (R01900, EC 4.2.1.3). Catalysed by aconitate hydratase: acnA.
Step 4: Isocitrate <=> Glyoxylate. Isocitrate <=> Succinate + Glyoxylate (R00479, EC 4.1.3.1). Catalysed by isocitrate/methylisocitrate lyase: KZX46_07765.
Step 5: Acetyl-CoA + Glyoxylate <=> (S)-Malate. (S)-Malate + CoA <=> Acetyl-CoA + H2O + Glyoxylate (R00472, EC 2.3.3.9). Catalysed by malate synthase: aceB (KZX46_07775).
Step 6: (S)-Malate <=> Oxaloacetate. (S)-Malate + NAD+ <=> Oxaloacetate + NADH + H+ (R00342, EC 1.1.1.37). Catalysed by malate dehydrogenase: mdh (KZX46_17200).

Reaction sequence 6:
Step 1: L-Aspartate <=> 4-Phospho-L-aspartate. ATP + L-Aspartate <=> ADP + 4-Phospho-L-aspartate (R00480, EC 2.7.2.4). Catalysed by aspartate kinase: KZX46_03855.
Step 2: 4-Phospho-L-aspartate <=> L-Aspartate 4-semialdehyde. L-Aspartate 4-semialdehyde + Orthophosphate + NADP+ <=> 4-Phospho-L-aspartate + NADPH + H+ (R02291, EC 1.2.1.11). Catalysed by aspartate-semialdehyde dehydrogenase: KZX46_09400.
Step 3: L-Aspartate 4-semialdehyde <=> L-Homoserine. L-Homoserine + NAD+ <=> L-Aspartate 4-semialdehyde + NADH + H+ (R01773, EC 1.1.1.3). Catalysed by homoserine dehydrogenase: KZX46_13675. Alternatively: L-Homoserine + NADP+ <=> L-Aspartate 4-semialdehyde + NADPH + H+ (R01775, EC 1.1.1.3). Catalysed by homoserine dehydrogenase: KZX46_13675.
Step 4: L-Homoserine <=> O-Phospho-L-homoserine. ATP + L-Homoserine <=> ADP + O-Phospho-L-homoserine (R01771, EC 2.7.1.39). Catalysed by homoserine kinase type II: thrB (KZX46_05870).
Step 5: O-Phospho-L-homoserine <=> L-Threonine. O-Phospho-L-homoserine + H2O <=> L-Threonine + Orthophosphate (R01466, EC 4.2.3.1). Catalysed by threonine synthase: thrC (KZX46_19135).

Reaction sequence 7:
Step 1: 3-Methyl-2-oxobutanoic acid + Acetyl-CoA <=> alpha-Isopropylmalate. alpha-Isopropylmalate + CoA <=> Acetyl-CoA + 3-Methyl-2-oxobutanoic acid + H2O (R01213, EC 2.3.3.13). Catalysed by 2-isopropylmalate synthase: KZX46_14160.
Step 2: alpha-Isopropylmalate <=> (2R,3S)-3-Isopropylmalate. alpha-Isopropylmalate <=> 2-Isopropylmaleate + H2O (R03968, EC 4.2.1.33). Catalysed by 3-isopropylmalate/(R)-2-methylmalate dehydratase large subunit: leuC (KZX46_09375), leuC (KZX46_14025). Then: (2R,3S)-3-Isopropylmalate <=> 2-Isopropylmaleate + H2O (R04001, EC 4.2.1.33). Catalysed by 3-isopropylmalate/(R)-2-methylmalate dehydratase large subunit: leuC.
Step 3: (2R,3S)-3-Isopropylmalate => 4-Methyl-2-oxopentanoate. (2R,3S)-3-Isopropylmalate + NAD+ <=> (2S)-2-Isopropyl-3-oxosuccinate + NADH + H+ (R04426, EC 1.1.1.85). Catalysed by 3-isopropylmalate dehydrogenase: leuB (KZX46_09390). Then: 4-Methyl-2-oxopentanoate + CO2 <=> (2S)-2-Isopropyl-3-oxosuccinate (R01652). Non-enzymatic.

Reaction sequence 8:
Step 1: D-Glucose 1-phosphate <=> dTDP-glucose. dTTP + D-Glucose 1-phosphate <=> Diphosphate + dTDP-glucose (R02328, EC 2.7.7.24). Catalysed by glucose-1-phosphate thymidylyltransferase: rfbA (KZX46_03505), rfbA (KZX46_15335).
Step 2: dTDP-glucose <=> dTDP-4-oxo-6-deoxy-D-glucose. dTDP-glucose <=> dTDP-4-oxo-6-deoxy-D-glucose + H2O (R06513, EC 4.2.1.46). Catalysed by dTDP-glucose 4,6-dehydratase: rfbB (KZX46_15320).
Step 3: dTDP-4-oxo-6-deoxy-D-glucose <=> dTDP-4-dehydro-beta-L-rhamnose (R06514, EC 5.1.3.13). Catalysed by dTDP-4-dehydrorhamnose 3,5-epimerase: rfbC (KZX46_03510), rfbC (KZX46_08415), rfbC (KZX46_15330).
Step 4: dTDP-4-dehydro-beta-L-rhamnose <=> dTDP-L-rhamnose. dTDP-L-rhamnose + NADP+ <=> dTDP-4-dehydro-beta-L-rhamnose + NADPH + H+ (R02777, EC 1.1.1.133). Catalysed by dTDP-4-dehydrorhamnose reductase: rfbD (KZX46_15325).

Reaction sequence 9:
Step 1: L-Serine <=> O-Acetyl-L-serine. L-Serine + Acetyl-CoA <=> O-Acetyl-L-serine + CoA (R00586, EC 2.3.1.30). Catalysed by serine O-acetyltransferase: KZX46_16365.
Step 2: O-Acetyl-L-serine + Hydrogen sulfide <=> L-Cysteine. O-Acetyl-L-serine + Hydrogen sulfide <=> L-Cysteine + Acetate (R00897, EC 2.5.1.47). Catalysed by cysteine synthase: cysK (KZX46_11330).

Reaction sequence 10 (genes listed for only part of it):
Step 1: Lycopene <=> gamma-Carotene (R05341, EC 5.5.1.19). Catalysed by lycopene beta-cyclase: crtY (KZX46_16545).
Step 2: gamma-Carotene <=> beta-Carotene (R03824, EC 5.5.1.19). Catalysed by lycopene beta-cyclase: crtY.
Step 3: beta-Carotene <=> beta-Cryptoxanthin. Reaction R07558.
Step 4: beta-Cryptoxanthin <=> Zeaxanthin. Reaction R07559.

Reaction sequence 11 (genes listed for only part of it):
Step 1: L-Aspartate <=> 4-Phospho-L-aspartate. Reaction R00480 (KZX46_03855), as in step 1 of reaction sequence 6.
Step 2: 4-Phospho-L-aspartate <=> L-Aspartate 4-semialdehyde. Reaction R02291 (KZX46_09400), as in step 2 of reaction sequence 6.
Step 3: L-Aspartate 4-semialdehyde <=> (2S,4S)-4-Hydroxy-2,3,4,5-tetrahydrodipicolinate. L-Aspartate 4-semialdehyde + Pyruvate <=> (2S,4S)-4-Hydroxy-2,3,4,5-tetrahydrodipicolinate + H2O (R10147, EC 4.3.3.7). Catalysed by 4-hydroxy-tetrahydrodipicolinate synthase: dapA (KZX46_16110).
Step 4: (2S,4S)-4-Hydroxy-2,3,4,5-tetrahydrodipicolinate <=> 2,3,4,5-Tetrahydrodipicolinate. 2,3,4,5-Tetrahydrodipicolinate + NAD+ + H2O <=> (2S,4S)-4-Hydroxy-2,3,4,5-tetrahydrodipicolinate + NADH + H+ (R04198, EC 1.17.1.8). Catalysed by 4-hydroxy-tetrahydrodipicolinate reductase: dapB (KZX46_20155). Alternatively: 2,3,4,5-Tetrahydrodipicolinate + NADP+ + H2O <=> (2S,4S)-4-Hydroxy-2,3,4,5-tetrahydrodipicolinate + NADPH + H+ (R04199, EC 1.17.1.8). Catalysed by 4-hydroxy-tetrahydrodipicolinate reductase: dapB.
Step 5: 2,3,4,5-Tetrahydrodipicolinate <=> LL-2,6-Diaminoheptanedioate. Reaction R07613.
Step 6: LL-2,6-Diaminoheptanedioate <=> meso-2,6-Diaminoheptanedioate (R02735, EC 5.1.1.7). Catalysed by diaminopimelate epimerase: dapF (KZX46_10300).
Step 7: meso-2,6-Diaminoheptanedioate <=> L-Lysine. meso-2,6-Diaminoheptanedioate <=> L-Lysine + CO2 (R00451, EC 4.1.1.20). Catalysed by diaminopimelate decarboxylase: lysA (KZX46_08295).

Reaction sequence 12 (genes listed for only part of it):
Step 1: Chorismate <=> 4-Hydroxybenzoate. Reaction R01302.
Step 2: 4-Hydroxybenzoate + all-trans-Polyprenyl diphosphate <=> 4-Hydroxy-3-polyprenylbenzoate. all-trans-Polyprenyl diphosphate + 4-Hydroxybenzoate <=> 4-Hydroxy-3-polyprenylbenzoate + Diphosphate (R05000, EC 2.5.1.39). Catalysed by 4-hydroxybenzoate polyprenyltransferase: ubiA (KZX46_19330).
Step 3: 4-Hydroxy-3-polyprenylbenzoate <=> 2-Polyprenylphenol. Reaction R04985.
Step 4: 2-Polyprenylphenol <=> 2-Polyprenyl-6-hydroxyphenol. Reaction R08768.
Step 5: 2-Polyprenyl-6-hydroxyphenol <=> 2-Polyprenyl-6-methoxyphenol. 2-Polyprenyl-6-hydroxyphenol + S-Adenosyl-L-methionine <=> 2-Polyprenyl-6-methoxyphenol + S-Adenosyl-L-homocysteine (R08769, EC 2.1.1.222). Catalysed by 2-polyprenyl-6-hydroxyphenyl methylase / 3-demethylubiquinone-9 3-methyltransferase: ubiG (KZX46_03850).
Step 6: 2-Polyprenyl-6-methoxyphenol <=> 2-Methoxy-6-all-trans-polyprenyl-1,4-benzoquinol. 2-Polyprenyl-6-methoxyphenol + Oxygen <=> 2-Methoxy-6-all-trans-polyprenyl-1,4-benzoquinol + H2O (R12658, EC 1.14.13.-). Catalysed by 2-octaprenyl-6-methoxyphenol hydroxylase: KZX46_07485.
Step 7: 2-Methoxy-6-all-trans-polyprenyl-1,4-benzoquinol <=> 5-Methoxy-2-methyl-3-(all-trans-polyprenyl)benzene-1,4-diol. S-Adenosyl-L-methionine + 2-Methoxy-6-all-trans-polyprenyl-1,4-benzoquinol <=> S-Adenosyl-L-homocysteine + 5-Methoxy-2-methyl-3-(all-trans-polyprenyl)benzene-1,4-diol (R09737, EC 2.1.1.201). Catalysed by demethylmenaquinone methyltransferase / 2-methoxy-6-polyprenyl-1,4-benzoquinol methylase: KZX46_19900.
Step 8: 5-Methoxy-2-methyl-3-(all-trans-polyprenyl)benzene-1,4-diol <=> 3-Demethylubiquinol. 5-Methoxy-2-methyl-3-(all-trans-polyprenyl)benzene-1,4-diol + Reduced acceptor + Oxygen <=> 3-Demethylubiquinol + Acceptor + H2O (R12067, EC 1.14.99.60). Catalysed by 3-demethoxyubiquinol 3-hydroxylase: KZX46_04545.
Step 9: 3-Demethylubiquinol <=> Ubiquinol. S-Adenosyl-L-methionine + 3-Demethylubiquinol <=> S-Adenosyl-L-homocysteine + Ubiquinol (R12657, EC 2.1.1.64). Catalysed by 2-polyprenyl-6-hydroxyphenyl methylase / 3-demethylubiquinone-9 3-methyltransferase: ubiG.

Reaction sequence 13 (genes listed for only part of it):
Step 1: Glycine <=> 5-Aminolevulinate. Succinyl-CoA + Glycine <=> 5-Aminolevulinate + CoA + CO2 (R00830, EC 2.3.1.37). Catalysed by 5-aminolevulinate synthase: hemA (KZX46_18665).
Step 2: 5-Aminolevulinate <=> Porphobilinogen. 2 5-Aminolevulinate <=> Porphobilinogen + 2 H2O (R00036, EC 4.2.1.24). Catalysed by porphobilinogen synthase: hemB (KZX46_15120).
Step 3: Porphobilinogen <=> Hydroxymethylbilane. 4 Porphobilinogen + H2O <=> Hydroxymethylbilane + 4 Ammonia (R00084, EC 2.5.1.61). Catalysed by hydroxymethylbilane synthase: hemC (KZX46_07165).
Step 4: Hydroxymethylbilane <=> Uroporphyrinogen III. Reaction R03165.
Step 5: Uroporphyrinogen III <=> Coproporphyrinogen III. Uroporphyrinogen III <=> Coproporphyrinogen III + 4 CO2 (R03197, EC 4.1.1.37). Catalysed by uroporphyrinogen decarboxylase: hemE (KZX46_07045).
Step 6: Coproporphyrinogen III <=> Protoporphyrinogen IX. Coproporphyrinogen III + Oxygen <=> Protoporphyrinogen IX + 2 CO2 + 2 H2O (R03220, EC 1.3.3.3). Catalysed by coproporphyrinogen III oxidase: hemF (KZX46_20135).
Step 7: Protoporphyrinogen IX <=> Protoporphyrin. Reaction R03222.
Step 8: Protoporphyrin <=> Heme. Protoporphyrin + Fe2+ <=> Heme + 2 H+ (R00310, EC 4.98.1.1). Catalysed by protoporphyrin/coproporphyrin ferrochelatase: hemH (KZX46_07755).

Reaction sequence 14 (genes listed for only part of it):
Step 1: Ammonia <=> L-Glutamine. ATP + L-Glutamate + Ammonia <=> ADP + Orthophosphate + L-Glutamine (R00253, EC 6.3.1.2). Catalysed by glutamine synthetase: glnA (KZX46_11600), KZX46_17935.
Step 2: L-Glutamine <=> Carbamoyl phosphate. 2 ATP + L-Glutamine + HCO3- + H2O <=> 2 ADP + Orthophosphate + L-Glutamate + Carbamoyl phosphate (R00575, EC 6.3.5.5). Catalysed by carbamoyl-phosphate synthase large subunit: carB (KZX46_15865); carbamoyl-phosphate synthase small subunit: carA (KZX46_15880).
Step 3: Carbamoyl phosphate <=> L-Citrulline. Carbamoyl phosphate + L-Ornithine <=> Orthophosphate + L-Citrulline (R01398, EC 2.1.3.3). Catalysed by ornithine carbamoyltransferase: argF (KZX46_04000).
Step 4: L-Citrulline <=> N-(L-Arginino)succinate. Reaction R01954.
Step 5: N-(L-Arginino)succinate <=> L-Arginine. N-(L-Arginino)succinate <=> Fumarate + L-Arginine (R01086, EC 4.3.2.1). Catalysed by argininosuccinate lyase: argH (KZX46_08305).
Step 6: L-Arginine <=> CO2 + Ammonia. Reaction R13308.

Reaction sequence 15:
Step 1: Chorismate <=> Prephenate (R01715, EC 5.4.99.5). Catalysed by chorismate mutase: KZX46_10970.
Step 2: Prephenate <=> Phenylpyruvate. Prephenate <=> Phenylpyruvate + H2O + CO2 (R01373, EC 4.2.1.51). Catalysed by prephenate dehydratase: KZX46_17020.
Step 3: Phenylpyruvate <=> L-Phenylalanine. L-Phenylalanine + 2-Oxoglutarate <=> Phenylpyruvate + L-Glutamate (R00694, EC 2.6.1.1, 2.6.1.9). Catalysed by aspartate aminotransferase: KZX46_12405; histidinol-phosphate aminotransferase: hisC.

Further reactions:
  15-cis-Phytoene <=> all-trans-Phytofluene. 15-cis-Phytoene + Acceptor <=> all-trans-Phytofluene + Reduced acceptor (R09692, EC 1.3.99.28, 1.3.99.29, 1.3.99.31). Catalysed by phytoene desaturase: KZX46_16540.
  all-trans-Phytofluene <=> all-trans-zeta-Carotene. all-trans-Phytofluene + Acceptor <=> all-trans-zeta-Carotene + Reduced acceptor (R04787, EC 1.3.99.28, 1.3.99.29, 1.3.99.31). Catalysed by phytoene desaturase: KZX46_16540.
  all-trans-zeta-Carotene <=> all-trans-Neurosporene. all-trans-zeta-Carotene + Reduced acceptor + Oxygen <=> all-trans-Neurosporene + 2 H2O + Acceptor (R04798, EC 1.3.99.26, 1.3.99.28, 1.3.99.31). Catalysed by phytoene desaturase: KZX46_16540.
  all-trans-Neurosporene <=> Lycopene. all-trans-Neurosporene + Reduced acceptor + Oxygen <=> Lycopene + Acceptor + 2 H2O (R04800, EC 1.3.99.26, 1.3.99.31). Catalysed by phytoene desaturase: KZX46_16540.
  Acetyl-CoA <=> Acetoacetyl-CoA. 2 Acetyl-CoA <=> CoA + Acetoacetyl-CoA (R00238, EC 2.3.1.9). Catalysed by acetyl-CoA C-acetyltransferase: KZX46_04050, KZX46_04230, KZX46_08015, KZX46_08045, KZX46_09345, KZX46_11315, KZX46_15030, KZX46_19010.
  2-Phosphoglycolate <=> Glycolate. 2-Phosphoglycolate + H2O <=> Glycolate + Orthophosphate (R01334, EC 3.1.3.18). Catalysed by phosphoglycolate phosphatase: KZX46_13505, gph (KZX46_16425).
  Glycolate + Oxygen <=> Glyoxylate + Hydrogen peroxide (R00475, EC 1.1.3.15). Catalysed by glycolate dehydrogenase FAD-linked subunit: KZX46_19585; glycolate dehydrogenase FAD-binding subunit: KZX46_19590; glycolate dehydrogenase iron-sulfur subunit: glcF (KZX46_19595).
  Hydrogen peroxide <=> Oxygen. 2 Hydrogen peroxide <=> Oxygen + 2 H2O (R00009, EC 1.11.1.6). Catalysed by catalase: KZX46_00190, KZX46_01145, KZX46_03350, KZX46_18120, KZX46_20075.
  Glycine <=> L-Serine. 5,10-Methylenetetrahydrofolate + Glycine + H2O <=> Tetrahydrofolate + L-Serine (R00945, EC 2.1.2.1). Catalysed by glycine hydroxymethyltransferase: KZX46_16925.
  Hydroxypyruvate <=> D-Glycerate. D-Glycerate + NAD+ <=> Hydroxypyruvate + NADH + H+ (R01388, EC 1.1.1.26, 1.1.1.81). Catalysed by glyoxylate reductase: KZX46_08605; glyoxylate/hydroxypyruvate reductase: KZX46_15505.
  Hydroxypyruvate <=> D-Glycerate. D-Glycerate + NADP+ <=> Hydroxypyruvate + NADPH + H+ (R01392, EC 1.1.1.79, 1.1.1.81). Catalysed by glyoxylate/hydroxypyruvate reductase: KZX46_15505.
  D-Glycerate <=> 3-Phospho-D-glycerate. ATP + D-Glycerate <=> ADP + 3-Phospho-D-glycerate (R01514, EC 2.7.1.31). Catalysed by D-glycerate 3-kinase: KZX46_17975.
  Glycine <=> Ammonia. Glycine + Tetrahydrofolate + NAD+ <=> 5,10-Methylenetetrahydrofolate + Ammonia + CO2 + NADH + H+ (R01221, EC 1.4.1.27). Catalysed by glycine cleavage system P protein (glycine dehydrogenase) subunit 1: gcvPA (KZX46_05900); glycine cleavage system P protein (glycine dehydrogenase) subunit 2: gcvPB (KZX46_05905); dihydrolipoyl dehydrogenase: lpdA (KZX46_15795), lpdA (KZX46_17165); glycine cleavage system T protein (aminomethyltransferase): gcvT (KZX46_05885); glycine cleavage system H protein: gcvH (KZX46_05890).
  GTP <=> 2,5-Diamino-6-(5-phospho-D-ribosylamino)pyrimidin-4(3H)-one. GTP + 4 H2O <=> Formate + 2,5-Diamino-6-(5-phospho-D-ribosylamino)pyrimidin-4(3H)-one + 2 Orthophosphate (R00425, EC 3.5.4.25). Catalysed by GTP cyclohydrolase II: ribA (KZX46_06940); 3,4-dihydroxy 2-butanone 4-phosphate synthase / GTP cyclohydrolase II: ribB (KZX46_18085).
  2,5-Diamino-6-(5-phospho-D-ribosylamino)pyrimidin-4(3H)-one <=> 5-Amino-6-(5'-phosphoribosylamino)uracil. 2,5-Diamino-6-(5-phospho-D-ribosylamino)pyrimidin-4(3H)-one + H2O <=> 5-Amino-6-(5'-phosphoribosylamino)uracil + Ammonia (R03459, EC 3.5.4.26). Catalysed by diaminohydroxyphosphoribosylaminopyrimidine deaminase / 5-amino-6-(5-phosphoribosylamino)uracil reductase: ribD (KZX46_18095).
  5-Amino-6-(5'-phosphoribosylamino)uracil <=> 5-Amino-6-(5'-phospho-D-ribitylamino)uracil. 5-Amino-6-(5'-phospho-D-ribitylamino)uracil + NADP+ <=> 5-Amino-6-(5'-phosphoribosylamino)uracil + NADPH + H+ (R03458, EC 1.1.1.193). Catalysed by diaminohydroxyphosphoribosylaminopyrimidine deaminase / 5-amino-6-(5-phosphoribosylamino)uracil reductase: ribD.
  D-Ribulose 5-phosphate <=> L-3,4-Dihydroxybutan-2-one 4-phosphate. D-Ribulose 5-phosphate <=> L-3,4-Dihydroxybutan-2-one 4-phosphate + Formate (R07281, EC 4.1.99.12). Catalysed by 3,4-dihydroxy 2-butanone 4-phosphate synthase / GTP cyclohydrolase II: ribB.
  5-Amino-6-(1-D-ribitylamino)uracil + L-3,4-Dihydroxybutan-2-one 4-phosphate <=> 6,7-Dimethyl-8-(D-ribityl)lumazine. 5-Amino-6-(1-D-ribitylamino)uracil + L-3,4-Dihydroxybutan-2-one 4-phosphate <=> 6,7-Dimethyl-8-(D-ribityl)lumazine + 2 H2O + Orthophosphate (R04457, EC 2.5.1.78). Catalysed by 6,7-dimethyl-8-ribityllumazine synthase: ribH (KZX46_18080).
  Riboflavin <=> FMN. ATP + Riboflavin <=> ADP + FMN (R00549, EC 2.7.1.26). Catalysed by riboflavin kinase / FMN adenylyltransferase: KZX46_09210.
  FMN <=> FAD. ATP + FMN <=> Diphosphate + FAD (R00161, EC 2.7.7.2). Catalysed by riboflavin kinase / FMN adenylyltransferase: KZX46_09210.
  Demethylmenaquinol <=> Menaquinol. Demethylmenaquinol + S-Adenosyl-L-methionine <=> Menaquinol + S-Adenosyl-L-homocysteine (R09736, EC 2.1.1.163). Catalysed by demethylmenaquinone methyltransferase / 2-methoxy-6-polyprenyl-1,4-benzoquinol methylase: KZX46_19900.
  D-Fructose 6-phosphate <=> D-Mannose 6-phosphate. D-Mannose 6-phosphate <=> D-Fructose 6-phosphate (R00772, EC 5.3.1.8). Catalysed by mannose-1-phosphate guanylyltransferase / mannose-6-phosphate isomerase: KZX46_08960.
  D-Mannose 1-phosphate <=> GDP-mannose. GTP + D-Mannose 1-phosphate <=> Diphosphate + GDP-mannose (R00885, EC 2.7.7.13). Catalysed by mannose-1-phosphate guanylyltransferase / mannose-6-phosphate isomerase: KZX46_08960.
  D-Glyceraldehyde 3-phosphate + Pyruvate <=> 1-Deoxy-D-xylulose 5-phosphate. Pyruvate + D-Glyceraldehyde 3-phosphate <=> 1-Deoxy-D-xylulose 5-phosphate + CO2 (R05636, EC 2.2.1.7). Catalysed by 1-deoxy-D-xylulose-5-phosphate synthase: dxs (KZX46_11470).
  2-C-Methyl-D-erythritol 2,4-cyclodiphosphate <=> 1-Hydroxy-2-methyl-2-butenyl 4-diphosphate. 2-C-Methyl-D-erythritol 2,4-cyclodiphosphate + 2 Reduced ferredoxin <=> 1-Hydroxy-2-methyl-2-butenyl 4-diphosphate + H2O + 2 Oxidized ferredoxin (R08689, EC 1.17.7.1). Catalysed by (E)-4-hydroxy-3-methylbut-2-enyl-diphosphate synthase: ispG (KZX46_10310).
  2-C-Methyl-D-erythritol 2,4-cyclodiphosphate <=> 1-Hydroxy-2-methyl-2-butenyl 4-diphosphate. 1-Hydroxy-2-methyl-2-butenyl 4-diphosphate + H2O + Oxidized flavodoxin <=> 2-C-Methyl-D-erythritol 2,4-cyclodiphosphate + Reduced flavodoxin (R10859, EC 1.17.7.3). Catalysed by (E)-4-hydroxy-3-methylbut-2-enyl-diphosphate synthase: ispG.
  1-Hydroxy-2-methyl-2-butenyl 4-diphosphate <=> Isopentenyl diphosphate. 1-Hydroxy-2-methyl-2-butenyl 4-diphosphate + 2 Reduced ferredoxin + 2 H+ <=> Isopentenyl diphosphate + 2 Oxidized ferredoxin + H2O (R05884, EC 1.17.7.4). Catalysed by 4-hydroxy-3-methylbut-2-en-1-yl diphosphate reductase: ispH (KZX46_05875), ispH (KZX46_17550).
  Uroporphyrinogen III <=> Precorrin 2. 2 S-Adenosyl-L-methionine + Uroporphyrinogen III <=> 2 S-Adenosyl-L-homocysteine + Precorrin 2 (R03194, EC 2.1.1.107). Catalysed by uroporphyrin-III C-methyltransferase: cobA (KZX46_07710).
  Indoleglycerol phosphate <=> Indole. Indoleglycerol phosphate <=> Indole + D-Glyceraldehyde 3-phosphate (R02340, EC 4.2.1.20). Catalysed by tryptophan synthase alpha chain: trpA; tryptophan synthase beta chain: trpB.
  L-Methionine <=> S-Adenosyl-L-methionine. Orthophosphate + Diphosphate + S-Adenosyl-L-methionine <=> ATP + L-Methionine + H2O (R00177, EC 2.5.1.6). Catalysed by S-adenosylmethionine synthetase: metK (KZX46_20370).
  1-Hydroxy-1,2-dihydrolycopene <=> 3,4-Dehydrorhodopin. 1-Hydroxy-1,2-dihydrolycopene + Acceptor <=> 3,4-Dehydrorhodopin + Reduced acceptor (R07520, EC 1.3.99.27). Catalysed by 1-hydroxycarotenoid 3,4-desaturase: crtI (KZX46_18720).
  Rhodovibrin <=> Hydroxyspirilloxanthin (R07523, EC 1.3.99.27). Catalysed by 1-hydroxycarotenoid 3,4-desaturase: crtI.
  3-Methyl-2-oxobutanoic acid <=> 2-Dehydropantoate. 5,10-Methylenetetrahydrofolate + 3-Methyl-2-oxobutanoic acid + H2O <=> Tetrahydrofolate + 2-Dehydropantoate (R01226, EC 2.1.2.11). Catalysed by 3-methyl-2-oxobutanoate hydroxymethyltransferase: panB (KZX46_19490).
  (R)-Pantoate + beta-Alanine <=> Pantothenate. ATP + (R)-Pantoate + beta-Alanine <=> AMP + Diphosphate + Pantothenate (R02473, EC 6.3.2.1). Catalysed by pantoate--beta-alanine ligase: panC (KZX46_18185).
  delta-Carotene <=> alpha-Carotene (R06962, EC 5.5.1.19). Catalysed by lycopene beta-cyclase: crtY.
  L-Arogenate <=> L-Tyrosine. L-Arogenate + NAD+ <=> L-Tyrosine + CO2 + NADH + H+ (R00732, EC 1.3.1.43). Catalysed by cyclohexadieny/prephenate dehydrogenase: KZX46_04010.
  L-Arogenate <=> L-Phenylalanine. L-Arogenate <=> L-Phenylalanine + H2O + CO2 (R00691, EC 4.2.1.51). Catalysed by prephenate dehydratase: KZX46_17020.
  3-Dehydroshikimate <=> 3,4-Dihydroxybenzoate. 3-Dehydroshikimate <=> 3,4-Dihydroxybenzoate + H2O (R01627, EC 4.2.1.118). Catalysed by 3-dehydroshikimate dehydratase: KZX46_11005.
  L-Glutamate + L-Cysteine => gamma-L-Glutamyl-L-cysteine. ATP + L-Glutamate + L-Cysteine <=> ADP + Orthophosphate + gamma-L-Glutamyl-L-cysteine (R00894, EC 6.3.2.2). Catalysed by glutamate---cysteine ligase: KZX46_19310.
  L-Histidine => Hercynine. L-Histidine + 3 S-Adenosyl-L-methionine + H+ <=> Hercynine + 3 S-Adenosyl-L-homocysteine (R01169, EC 2.1.1.44). Catalysed by L-histidine Nalpha-methyltransferase: egtD (KZX46_04790).
  trans,trans-Farnesyl diphosphate <=> di-trans,poly-cis-Undecaprenyl diphosphate. trans,trans-Farnesyl diphosphate + 8 Isopentenyl diphosphate <=> di-trans,poly-cis-Undecaprenyl diphosphate + 8 Diphosphate (R06447, EC 2.5.1.31). Catalysed by undecaprenyl diphosphate synthase: KZX46_15255.
  Acetyl-CoA <=> Malonyl-CoA. ATP + Acetyl-CoA + HCO3- <=> ADP + Orthophosphate + Malonyl-CoA (R00742, EC 6.4.1.2). Catalysed by acetyl-CoA carboxylase, biotin carboxylase subunit: accC (KZX46_11570); acetyl-CoA carboxylase carboxyl transferase subunit alpha: KZX46_20385; acetyl-CoA carboxylase carboxyl transferase subunit beta: accD (KZX46_04725); acetyl-CoA carboxylase biotin carboxyl carrier protein: accB (KZX46_11575).
  Acetaldehyde <=> Acetate. Acetaldehyde + NAD+ + H2O <=> Acetate + NADH + H+ (R00710, EC 1.2.1.3). Catalysed by aldehyde dehydrogenase (NAD+): KZX46_19200.
  Acetate <=> Acetyl-CoA. ATP + Acetate + CoA <=> AMP + Diphosphate + Acetyl-CoA (R00235, EC 6.2.1.1). Catalysed by acetyl-CoA synthetase: acs (KZX46_04560).
  Malonyl-CoA <=> Dodecanoyl-[acyl-carrier protein]. Malonyl-CoA + Acetyl-CoA <=> Dodecanoyl-[acyl-carrier protein] (R11671). Catalysed by enoyl-[acyl-carrier protein] reductase I: fabI (KZX46_17075).
  L-Aspartate <=> Oxaloacetate. L-Aspartate + 2-Oxoglutarate <=> Oxaloacetate + L-Glutamate (R00355, EC 2.6.1.1). Catalysed by aspartate aminotransferase: KZX46_12405.
  Oxaloacetate <=> Phosphoenolpyruvate. ATP + Oxaloacetate <=> ADP + Phosphoenolpyruvate + CO2 (R00341, EC 4.1.1.49). Catalysed by phosphoenolpyruvate carboxykinase (ATP): KZX46_07515.
  Pyruvate <=> Phosphoenolpyruvate. ATP + Pyruvate <=> ADP + Phosphoenolpyruvate (R00200, EC 2.7.1.40). Catalysed by pyruvate kinase: pyk (KZX46_20305).
  Pyruvate <=> Acetyl-CoA. Pyruvate + CoA + NAD+ <=> Acetyl-CoA + CO2 + NADH + H+ (R00209, EC 1.2.1.104). Catalysed by pyruvate dehydrogenase E1 component subunit alpha: pdhA (KZX46_15810); pyruvate dehydrogenase E1 component subunit beta: KZX46_15805; pyruvate dehydrogenase E1 component: KZX46_20425; dihydrolipoyl dehydrogenase: lpdA; pyruvate dehydrogenase E2 component (dihydrolipoyllysine-residue acetyltransferase): KZX46_15800.

Name of this pathway: Biosynthesis of secondary metabolites - Polymorphobacter sp. PAMC 29334
KEGG pathway poq01110
Class: Pathway map
